One subsystem of 1261061.4 (emmamglass/bacterialvaginosis_interactions), a genome-scale metabolic model of Gardnerella pickettii JCP7719: 4 reactions and 10 genes.
The model file names no subsystems; reactions are grouped by the subsystem or pathway that their identifiers have in BiGG, VMH, KEGG or MetaCyc, so a group may be only a fragment of its pathway.
Gene identifiers with a prefix, such as cmr:Cycma_1744, appear to be sequence matches in KEGG and can belong to other species.

reaction | equation | compartment | EC | gene rule | PMID
Hydrogen selenide:NADP+ oxidoreductase | 3 NADPH + Selenite + 4 H+ ⇌ 3 NADP + Selenide + 3 H2O | cytosol | 1.8.1.-, 1.8.1.9 | cmr:Cycma_1744 or psyh:D0S48_18060 or tsm:ASU32_13775 or gvg:HMPREF0421_20118 | -
methaneselenol:NADP+ oxidoreductase | Methylselenic acid + 2 NADPH + 3 H+ ⇌ Methaneselenol + 2 H2O + 2 NADP | cytosol | 1.8.1.9 | cmr:Cycma_1744 or psyh:D0S48_18060 or tsm:ASU32_13775 or gvg:HMPREF0421_20118 | -
ATP:selenate adenylyltransferase | Selenate + ATP ⇌ PPi + Adenylylselenate | cytosol | 2.7.7.4 | abq:ABAZ39_06030 or gak:X907_0578 or rpe:RPE_1761 or azt:TSH58p_03810 | -
5-methyltetrahydropteroyltri-L-glutamate:L-selenohomocysteine Se-methyltransferase | 5-Methyltetrahydropteroyltri-L-glutamate + Selenohomocysteine ⇌ Tetrahydropteroyltri-L-glutamate + Selenomethionine | cytosol | 2.1.1.13, 2.1.1.14 | daa:AKL17_2636 or gvh:HMPREF9231_0819 | -

Subsystem: Selenocompound metabolism